Ether lipid metabolism in Mycobacterium tuberculosis CDC1551
Subsystem of Path2Models BMID000000141283, a genome-scale metabolic model of Mycobacterium tuberculosis CDC1551. It holds 3 reactions and 6 genes.
The model assigns no subsystems; reactions are grouped by the KEGG pathway of their KEGG reaction, so a group may be only a fragment of its pathway. Arrows are two-way because the pipeline did not curate directions.

1. 1-Acyl-glycerone-3-phosphate:long-chain-alcohol O-3-phospho-2-oxopropanyltransferase (MNXR59623_i), EC 2.5.1.26
   1-acylglycerone 3-phosphate + fatty alcohol <-> Long-chain acid anion + O-alkylglycerone phosphate  (intracellular)
   Genes: MT2311 or MT3190

2. Plasmenylethanolamine ethanolamine phosphohydrolase (MNXR17265_i), EC 3.1.4.3
   H(+) + phosphoethanolamine + 1-O-(alk-1-enyl)-2-O-acylglycerol <-> 1-(alk-1-enyl)-2-acyl-sn-glycero-3-phosphoethanolamine + H2O  (intracellular)
   Genes: MT1799 or MT2414 or MT2415 or MT2416

3. R07384 (MNXR17268_i), EC 2.7.8.1
   H(+) + 1-(alk-1-enyl)-2-acyl-sn-glycero-3-phosphoethanolamine + CMP <-> 1-O-(alk-1-enyl)-2-O-acylglycerol + CDP-ethanolamine(1-)  (intracellular)
   Genes: MT1799 or MT2414 or MT2415 or MT2416

Genes: MT2311, MT3190, MT1799, MT2414, MT2415, MT2416